546275.3 (emmamglass/ProbioticsAndWomensHealth): Selenocompound metabolism
Organism: Fusobacterium periodonticum ATCC 33693
7 reactions and 15 genes.
The model file names no subsystems; reactions are grouped by the subsystem or pathway that their identifiers have in BiGG, VMH, KEGG or MetaCyc, so a group may be only a fragment of its pathway.
The model names genes by KEGG entries, such as nmv:NITMOv2_0338. These are probably homologs, not this organism's own genes.

reaction | equation | compartment | EC | gene rule | PMID
rxn23129_c: ATP:selenate adenylyltransferase | Selenate + ATP <-> PPi + Adenylylselenate | cytosol | 2.7.7.4 | nmv:NITMOv2_0338 or ate:Athe_1194 or ahu:A6A40_03165 or coz:A3Q34_09595 or ctyk:CTK_C12920 or alus:STSP2_00020 | -
rxn32752_c: Hydrogen selenide:NADP+ oxidoreductase | 3 NADPH + 4 H+ + Selenite <-> 3 H2O + 3 NADP + Selenide | cytosol | 1.8.1.-, 1.8.1.9 | tsm:ASU32_13775 or fhw:RN87_01410 or fpd:CTM68_09435 | -
rxn16213_c: methaneselenol:NADP+ oxidoreductase | Methylselenic acid + 2 NADPH + 3 H+ <-> 2 H2O + 2 NADP + Methaneselenol | cytosol | 1.8.1.9 | tsm:ASU32_13775 or fhw:RN87_01410 or fpd:CTM68_09435 | -
rxn03263_c: Selenomethionine methanethiol-lyase (deaminating) | Selenomethionine + H2O <-> Methaneselenol + NH3 + 2-Oxobutyrate | cytosol | 4.4.1.1, 4.4.1.11 | cbi:CLJ_B0032 or fpd:CTM68_08760 | -
rxn31264_c: O-phosphorylhomoserine phosphate-lyase (adding selenocysteine) | O-Phosphorylhomoserine + Selenocysteine <-> Selenocystathionine + Phosphate | cytosol | 2.5.1.48 | fpd:CTM68_07785 | -
rxn03379_c: Selenocystathionine L-homocysteine-lyase (deaminating) | H2O + Selenocystathionine <-> NH3 + Pyruvate + Selenohomocysteine | cytosol | 4.4.1.8 | fpd:CTM68_00660 | -
rxn16206_c: 5-methyltetrahydropteroyltri-L-glutamate:L-selenohomocysteine Se-methyltransferase | 5-Methyltetrahydropteroyltri-L-glutamate + Selenohomocysteine <-> Tetrahydropteroyltri-L-glutamate + Selenomethionine | cytosol | 2.1.1.13, 2.1.1.14 | fpd:CTM68_10235 or daa:AKL17_2636 | -